A KEGG organism pathway
Organism: Cupriavidus sp. KK10 (Prokaryotes > Bacteria > Betaproteobacteria > Cupriavidus)
Projected from a reference pathway through KEGG orthologs, so not all of it need apply to this organism.

Genes:
* nth (KB879_05705): endonuclease III [K10773; EC 3.2.2.-, 4.2.99.18]
* KB879_28930: uracil-DNA glycosylase [K03648; EC 3.2.2.27]
* mutY (KB879_02270): A/G-specific adenine glycosylase [K03575; EC 3.2.2.31]
* mutM (KB879_02260): bifunctional DNA-formamidopyrimidine glycosylase/DNA-(apurinic or apyrimidinic site) lyase [K10563; EC 3.2.2.23, 4.2.99.18]
* KB879_06410: DNA-3-methyladenine glycosylase 2 family protein [K01247; EC 3.2.2.21]
* KB879_17650: helix-turn-helix domain-containing protein [K13529; EC 3.2.2.21]
* KB879_30140: DNA-3-methyladenine glycosylase I [K01246; EC 3.2.2.20]
* KB879_22605: uracil-DNA glycosylase [K21929; EC 3.2.2.27]
* xth (KB879_00985): exodeoxyribonuclease III [K01142; EC 3.1.11.2]
* xth (KB879_07050): exodeoxyribonuclease III [K01142; EC 3.1.11.2]
* polA (KB879_25640): DNA polymerase I [K02335; EC 2.7.7.7]
* recJ (KB879_05835): single-stranded-DNA-specific exonuclease RecJ [K07462; EC 3.1.-.-]
* ligA (KB879_22385): NAD-dependent DNA ligase LigA [K01972; EC 6.5.1.2]

This pathway is Base excision repair - Cupriavidus sp. KK10.
KEGG pathway cuk03410
Class: Genetic Information Processing > Replication and repair
